Carbon fixation in photosynthetic organisms in Gluconacetobacter diazotrophicus PA1 5
Subsystem of KBase model GCF_000021325.1, a genome-scale metabolic model of Gluconacetobacter diazotrophicus PA1 5. It holds 3 reactions and 5 genes.
The model file names no subsystems; reactions are grouped by the subsystem or pathway that their identifiers have in BiGG, VMH, KEGG or MetaCyc, so a group may be only a fragment of its pathway.

1. Sedoheptulose 1,7-bisphosphate D-glyceraldehyde-3-phosphate-lyase, EC 4.1.2.-, 4.1.2.13
   Sedoheptulose 1,7-bisphosphate ⇌ Glycerone-phosphate + D-Erythrose4-phosphate  (cytosol)
   Genes: GDIA_RS07565

2. D-Fructose 6-phosphate:D-glyceraldehyde-3-phosphate glycolaldehyde transferase, EC 2.2.1.1
   D-fructose-6-phosphate + Glyceraldehyde3-phosphate ⇌ D-Xylulose5-phosphate + D-Erythrose4-phosphate  (cytosol)
   Genes: GDIA_RS11635 and GDIA_RS02615 and tkt [GDIA_RS11845]

3. D-fructose-6-phosphate D-erythrose-4-phosphate-lyase (adding phosphate; acetyl-phosphate-forming), EC 4.1.2.22
   Phosphate + D-fructose-6-phosphate → H2O + Acetylphosphate + D-Erythrose4-phosphate  (cytosol)
   Genes: GDIA_RS09170

Genes: GDIA_RS07565, GDIA_RS09170, GDIA_RS11635, GDIA_RS02615, tkt